# Biotin metabolism - Achromobacter sp. JD417
KEGG pathway achj00780
Organism: Achromobacter sp. JD417 (Prokaryotes > Bacteria > Betaproteobacteria > Achromobacter)
Derived from the reference map by orthology, which does not show that the pathway is active here.
Only part of this genome's gene assignments is listed here.
Class: Metabolism > Metabolism of cofactors and vitamins

Biotin (vitamin H or vitamin B7) is the essential cofactor of biotin-dependent carboxylases, such as pyruvate carboxylase and acetyl-CoA carboxylase. Mammals cannot synthesize biotin, while in bacteria, fungi, and plants it is synthesized from pimelate thioester through different pathways. In E. coli and many organisms, pimelate thioester is derived from malonyl-ACP. The pathway starts with the methylation to malonyl-ACP methyl ester, followed by the fatty acid chain elongation cycle to form pimeloyl-ACP methyl ester, which is then demethylated to form pimeloyl-ACP. Pimeloyl-ACP is converted to biotin through the final four steps in the biotin bicyclic ring assembly, which are conserved among biotin-producing organisms. In B. subtilis, biotin is derived from pimeloyl-ACP formed by oxidative cleavage of long-chain acyl-ACPs. Some bacteria synthesize biotin from pimeloyl-CoA derived from pimelate. Biotin is covalently attached to biotin-dependent carboxylase by biotin protein ligase, also known as holocarboxylase synthase in mammals, to form an active holocarboxylase. After degradation of the biotinylated carboxylase into biocytin, it is further degraded by biotinidase to release free biotin, which is recycled in holocarboxylase synthesis. Biotin is catabolized by beta-oxidation of the valeric acid side chain or oxidation of sulfur in the heterocyclic ring.

Pimeloyl-ACP biosynthesis, BioC-BioH pathway, malonyl-ACP => pimeloyl-ACP (module M00572, complete in this genome):
1) Malonyl-[acyl-carrier protein] => Malonyl-[acp] methyl ester. S-Adenosyl-L-methionine + Malonyl-[acyl-carrier protein] <=> S-Adenosyl-L-homocysteine + Malonyl-[acp] methyl ester (R09543, EC 2.1.1.197). Catalysed by malonyl-CoA O-methyltransferase: LN047_26730.
2) Malonyl-[acp] methyl ester => 3-Ketoglutaryl-[acp] methyl ester. Malonyl-[acp] methyl ester + Malonyl-[acyl-carrier protein] <=> 3-Ketoglutaryl-[acp] methyl ester + CO2 + Acyl-carrier protein (R10115, EC 2.3.1.179). Catalysed by 3-oxoacyl-[acyl-carrier-protein] synthase II: fabF (LN047_06515).
3) 3-Ketoglutaryl-[acp] methyl ester => 3-Hydroxyglutaryl-[acp] methyl ester. 3-Ketoglutaryl-[acp] methyl ester + NADPH + H+ <=> 3-Hydroxyglutaryl-[acp] methyl ester + NADP+ (R10116, EC 1.1.1.100). Catalysed by 3-oxoacyl-[acyl-carrier protein] reductase: LN047_03810, fabG (LN047_09800).
4) 3-Hydroxyglutaryl-[acp] methyl ester => Enoylglutaryl-[acp] methyl ester. 3-Hydroxyglutaryl-[acp] methyl ester <=> Enoylglutaryl-[acp] methyl ester + H2O (R10117, EC 4.2.1.59). Catalysed by 3-hydroxyacyl-[acyl-carrier-protein] dehydratase: fabZ (LN047_11470).
5) Enoylglutaryl-[acp] methyl ester => Glutaryl-[acp] methyl ester. Enoylglutaryl-[acp] methyl ester + NADPH + H+ <=> Glutaryl-[acp] methyl ester + NADP+ (R10118, EC 1.3.1.10). Catalysed by enoyl-[acyl-carrier protein] reductase I: fabI (LN047_03270), fabI (LN047_21875).
6) Glutaryl-[acp] methyl ester => 3-Ketopimeloyl-[acp] methyl ester. Glutaryl-[acp] methyl ester + Malonyl-[acyl-carrier protein] <=> 3-Ketopimeloyl-[acp] methyl ester + CO2 + Acyl-carrier protein (R10119, EC 2.3.1.179). Catalysed by 3-oxoacyl-[acyl-carrier-protein] synthase II: fabF.
7) 3-Ketopimeloyl-[acp] methyl ester => 3-Hydroxypimeloyl-[acp] methyl ester. 3-Ketopimeloyl-[acp] methyl ester + NADPH + H+ <=> 3-Hydroxypimeloyl-[acp] methyl ester + NADP+ (R10120, EC 1.1.1.100). Catalysed by 3-oxoacyl-[acyl-carrier protein] reductase: LN047_03810, fabG.
8) 3-Hydroxypimeloyl-[acp] methyl ester => Enoylpimeloyl-[acp] methyl ester. 3-Hydroxypimeloyl-[acp] methyl ester <=> Enoylpimeloyl-[acp] methyl ester + H2O (R10121, EC 4.2.1.59). Catalysed by 3-hydroxyacyl-[acyl-carrier-protein] dehydratase: fabZ.
9) Enoylpimeloyl-[acp] methyl ester => Pimeloyl-[acyl-carrier protein] methyl ester. Enoylpimeloyl-[acp] methyl ester + NADPH + H+ <=> Pimeloyl-[acyl-carrier protein] methyl ester + NADP+ (R10122, EC 1.3.1.10). Catalysed by enoyl-[acyl-carrier protein] reductase I: fabI.
10) Pimeloyl-[acyl-carrier protein] methyl ester => Pimeloyl-[acyl-carrier protein]. Reaction R09725.

Further reactions:
7,8-Diaminononanoate => Dethiobiotin. ATP + 7,8-Diaminononanoate + CO2 <=> ADP + Orthophosphate + Dethiobiotin (R03182, EC 6.3.3.3). Catalysed by dethiobiotin synthetase: bioD (LN047_17650).
Dethiobiotin => Biotin. Dethiobiotin + Sulfur donor + 2 S-Adenosyl-L-methionine + 2 e- + 2 H+ <=> Biotin + 2 L-Methionine + 2 5'-Deoxyadenosine (R01078, EC 2.8.1.6). Catalysed by biotin synthase: bioB (LN047_22115).
8-Amino-7-(carboxyamino)nonanoate => Dethiobiotin. 8-Amino-7-(carboxyamino)nonanoate + ATP <=> Dethiobiotin + ADP + Orthophosphate (R12934, EC 6.3.3.3). Catalysed by dethiobiotin synthetase: bioD.

Modules complete in this genome:
Biotin biosynthesis, pimeloyl-ACP/CoA => biotin (M00123)
Pimeloyl-ACP biosynthesis, BioC-BioH pathway, malonyl-ACP => pimeloyl-ACP (M00572)
